Vitamin B6 metabolism in Gardnerella vaginalis
Subsystem of 2702.509 (emmamglass/bacterialvaginosis_interactions), a genome-scale metabolic model of Gardnerella vaginalis. It holds 3 reactions and 2 genes.
The model file names no subsystems; reactions are grouped by the subsystem or pathway that their identifiers have in BiGG, VMH, KEGG or MetaCyc, so a group may be only a fragment of its pathway.
Gene identifiers with a prefix, such as gva:HMPREF0424_1019, appear to be sequence matches in KEGG and can belong to other species.

1. O-Phospho-4-hydroxy-L-threonine phospho-lyase (adding water), EC 4.2.3.1
   4-(Phosphonooxy)-threonine + H2O → 4-Hydroxy-L-threonine + Phosphate  (cytosol)
   Genes: gva:HMPREF0424_1019

2. PYRIDOXINE-4-DEHYDROGENASE-RXN, EC 1.1.1.65
   Pyridoxol + NADP ⇌ Pyridoxal + NADPH + H+  (cytosol)
   Genes: gva:HMPREF0424_0214

3. ATP:pyridoxal 5'-phosphotransferase, EC 2.7.1.35
   ATP + Pyridoxal ⇌ ADP + Pyridoxal phosphate + H+  (cytosol)